Fatty acid biosynthesis in Sulfolobus solfataricus (strain 98/2)
Subsystem of Path2Models BMID000000142834, a genome-scale metabolic model of Sulfolobus solfataricus (strain 98/2). It holds 9 reactions and 6 genes.
The model assigns no subsystems; reactions are grouped by the KEGG pathway of their KEGG reaction, so a group may be only a fragment of its pathway. Arrows are two-way because the pipeline did not curate directions.

reaction | equation | compartment | EC | gene rule | PMID
R07763 | H(+) + 3-Oxostearoyl-[acp] + NADPH <=> 3-Hydroxyoctadecanoyl-[acp] + NADP(+) | intracellular | 1.1.1.100 | Ssol_0092 or Ssol_0309 or Ssol_0856 or Ssol_1953 or Ssol_2412 | -
(3R)-3-Hydroxypalmitoyl-[acyl-carrier-protein]:NADP+ oxidoreductase | H(+) + 3-oxopalmitoyl-[acyl-carrier protein] + NADPH <=> (3R)-3-Hydroxypalmitoyl-[acyl-carrier protein] + NADP(+) | intracellular | 1.1.1.100, 2.3.1.85, 2.3.1.86 | Ssol_0092 or Ssol_0309 or Ssol_0856 or Ssol_1953 or Ssol_2412 | -
(3R)-3-Hydroxytetradecanoyl-[acyl-carrier-protein]:NADP+ oxidoreductase | H(+) + 3-Oxotetradecanoyl-[acp] + NADPH <=> (3R)-3-Hydroxytetradecanoyl-[acyl-carrier protein] + NADP(+) | intracellular | 1.1.1.100, 2.3.1.85, 2.3.1.86 | Ssol_0092 or Ssol_0309 or Ssol_0856 or Ssol_1953 or Ssol_2412 | -
(3R)-3-Hydroxydodecanoyl-[acyl-carrier-protein]:NADP+ oxidoreductase | H(+) + 3-Oxododecanoyl-[acp] + NADPH <=> (R)-3-Hydroxydodecanoyl-[acp] + NADP(+) | intracellular | 1.1.1.100, 2.3.1.85, 2.3.1.86 | Ssol_0092 or Ssol_0309 or Ssol_0856 or Ssol_1953 or Ssol_2412 | -
(3R)-3-Hydroxydecanoyl-[acyl-carrier-protein]:NADP+ oxidoreductase | H(+) + 3-Oxodecanoyl-[acp] + NADPH <=> (3R)-3-Hydroxydecanoyl-[acyl-carrier protein] + NADP(+) | intracellular | 1.1.1.100, 2.3.1.85, 2.3.1.86 | Ssol_0092 or Ssol_0309 or Ssol_0856 or Ssol_1953 or Ssol_2412 | -
(3R)-3-Hydroxyoctanoyl-[acyl-carrier-protein]:NADP+ oxidoreductase | H(+) + 3-Oxooctanoyl-[acp] + NADPH <=> (3R)-3-Hydroxyoctanoyl-[acyl-carrier protein] + NADP(+) | intracellular | 1.1.1.100, 2.3.1.85, 2.3.1.86 | Ssol_0092 or Ssol_0309 or Ssol_0856 or Ssol_1953 or Ssol_2412 | -
(3R)-3-Hydroxyhexanoyl-[acyl-carrier-protein]:NADP+ oxidoreductase | H(+) + 3-Oxohexanoyl-[acp] + NADPH <=> (R)-3-Hydroxyhexanoyl-[acp] + NADP(+) | intracellular | 1.1.1.100, 2.3.1.85, 2.3.1.86 | Ssol_0092 or Ssol_0309 or Ssol_0856 or Ssol_1953 or Ssol_2412 | -
(3R)-3-Hydroxybutanoyl-[acyl-carrier protein]:NADP+ oxidoreductase | H(+) + acetoacetyl-[acyl-carrier protein] + NADPH <=> NADP(+) + (3R)-3-Hydroxybutanoyl-[acyl-carrier protein] | intracellular | 1.1.1.100, 2.3.1.85, 2.3.1.86 | Ssol_0092 or Ssol_0309 or Ssol_0856 or Ssol_1953 or Ssol_2412 | -
Palmitate:CoA ligase (AMP-forming) | diphosphate(3-) + AMP + palmitoyl-CoA <=> palmitate + CoA + ATP | intracellular | 6.2.1.12, 6.2.1.3 | Ssol_0807 | -

Genes: Ssol_0092, Ssol_0309, Ssol_0856, Ssol_1953, Ssol_2412, Ssol_0807